Shigella_1 (cgj-tang/MAMBO_MCMC_run): Arginine and proline metabolism
Organism: Shigella flexneri 2a str. 301
29 reactions and 44 genes.
The model file names no subsystems; reactions are grouped by the subsystem or pathway that their identifiers have in BiGG, VMH, KEGG or MetaCyc, so a group may be only a fragment of its pathway.

1. Creatinine iminohydrolase, EC 3.5.4.1, 3.5.4.21
   H2O + H+ + Creatinine <=> NH3 + N-Methylhydantoin  (cytosol_0)
   Genes: fig|198214.7.peg.1502

2. 1-Pyrroline-4-hydroxy-2-carboxylate aminohydrolase (decyclizing), EC 3.5.4.22
   NH3 + 2,5-Dioxopentanoate => H2O + H+ + 1-Pyrroline-4-hydroxy-2-carboxylate  (cytosol_0)
   Genes: fig|198214.7.peg.402

3. gamma-glutamyl-gamma aminobutyric acid dehydrogenase, EC 1.2.1.-
   H2O + NADP + gamma-glutamyl-gamma-butyraldehyde => NADPH + 2 H+ + gamma-Glutamyl-GABA  (cytosol_0)
   Genes: (fig|198214.7.peg.1531) or (fig|198214.7.peg.4076)

4. N2-Acetyl-L-ornithine:2-oxoglutarate aminotransferase, EC 2.6.1.11
   2-Oxoglutarate + N-Acetylornithine <=> L-Glutamate + 2-Acetamido-5-oxopentanoate  (cytosol_0)
   Genes: fig|198214.7.peg.3988

5. N2-succinyl-L-ornithine:2-oxoglutarate 5-aminotransferase, EC 2.6.1.13, 2.6.1.81
   2-Oxoglutarate + N2-Succinyl-L-ornithine <=> L-Glutamate + N-Succinyl-L-glutamate 5-semialdehyde  (cytosol_0)
   Genes: (fig|198214.7.peg.1744) or (fig|198214.7.peg.1743)

6. ATP:L-glutamate 5-phosphotransferase, EC 2.7.2.11
   ATP + L-Glutamate <=> ADP + L-Glutamyl 5-phosphate  (cytosol_0)
   Genes: (fig|198214.7.peg.334) or (fig|198214.7.peg.3745)

7. L glutamate 5 semialdehyde NADP 5 oxidoreductase phosphorylating, EC 1.2.1.41
   NADPH + H+ + L-Glutamyl 5-phosphate => NADP + Phosphate + L-Glutamate5-semialdehyde  (cytosol_0)
   Genes: fig|198214.7.peg.335

8. L-glutamate 5-semialdehyde dehydratase (spontaneous)
   L-Glutamate5-semialdehyde => H2O + H+ + 1-Pyrroline-5-carboxylate  (cytosol_0)
   Genes: unknown gene

9. L-Proline:NADP+ 5-oxidoreductase, EC 1.5.1.2
   NADP + L-Proline <=> NADPH + 2 H+ + 1-Pyrroline-5-carboxylate  (cytosol_0)
   Genes: fig|198214.7.peg.370

10. L-Proline:NAD+ 5-oxidoreductase, EC 1.5.1.2
   NAD + L-Proline <=> NADH + 2 H+ + 1-Pyrroline-5-carboxylate  (cytosol_0)
   Genes: fig|198214.7.peg.370

11. Acetyl-CoA:L-glutamate N-acetyltransferase, EC 2.3.1.1
   Acetyl-CoA + L-Glutamate => CoA + H+ + N-Acetyl-L-glutamate  (cytosol_0)
   Genes: fig|198214.7.peg.3367

12. ATP:N-acetyl-L-glutamate 5-phosphotransferase, EC 2.7.2.8
   ATP + N-Acetyl-L-glutamate <=> ADP + n-acetylglutamyl-phosphate  (cytosol_0)
   Genes: (fig|198214.7.peg.4758) or (fig|198214.7.peg.4758)

13. N acetyl L glutamate 5 semialdehyde NADP 5 oxidoreductase phosphrylating, EC 1.2.1.38
   NADPH + H+ + n-acetylglutamyl-phosphate => NADP + Phosphate + 2-Acetamido-5-oxopentanoate  (cytosol_0)
   Genes: fig|198214.7.peg.4757

14. putrescine:2-oxoglutarate aminotransferase, EC 2.6.1.29, 2.6.1.82
   2-Oxoglutarate + Putrescine <=> L-Glutamate + 4-Aminobutanal  (cytosol_0)
   Genes: fig|198214.7.peg.3697

15. N-succinyl-L-glutamate amidohydrolase, EC 3.5.1.96
   H2O + N-Succinyl-L-glutamate <=> L-Glutamate + Succinate  (cytosol_0)
   Genes: (fig|198214.7.peg.1750) or (fig|198214.7.peg.1750)

16. 4-aminobutanal:NAD+ 1-oxidoreductase, EC 1.2.1.-, 1.2.1.19, 1.2.1.3
   H2O + NAD + 4-Aminobutanal => NADH + 2 H+ + GABA  (cytosol_0)
   Genes: (fig|198214.7.peg.2101) or (fig|198214.7.peg.4076) or (fig|198214.7.peg.2131)

17. L Arginine 4 aminobutanoate amidinotransferase, EC 2.1.4.1
   L-Arginine + GABA <=> Ornithine + 4-Guanidinobutanoate  (cytosol_0)
   Genes: (fig|198214.7.peg.4744) or (fig|198214.7.peg.8) or (fig|198214.7.peg.2996) or (fig|198214.7.peg.4745) or (fig|198214.7.peg.900)

18. L ornithine carboxy lyase putrescine forming, EC 4.1.1.17
   Ornithine + H+ => CO2 + Putrescine  (cytosol_0)
   Genes: ((fig|198214.7.peg.704) or (fig|198214.7.peg.703) or (fig|198214.7.peg.3522)) or (fig|198214.7.peg.3389)

19. N2-Acetyl-L-ornithine amidohydrolase, EC 3.5.1.14, 3.5.1.16
   H2O + N-Acetylornithine <=> Acetate + Ornithine  (cytosol_0)
   Genes: (fig|198214.7.peg.4756) or ((fig|198214.7.peg.1855) or (fig|198214.7.peg.492))

20. Carbamoyl-phosphate:L-ornithine carbamoyltransferase, EC 2.1.3.3
   Ornithine + Carbamoylphosphate => Phosphate + H+ + Citrulline  (cytosol_0)
   Genes: fig|198214.7.peg.4995

21. N-succinyl-L-glutamate 5-semialdehyde:NAD+ oxidoreductase, EC 1.2.1.-, 1.2.1.71
   H2O + NAD + N-Succinyl-L-glutamate 5-semialdehyde => NADH + 2 H+ + N-Succinyl-L-glutamate  (cytosol_0)
   Genes: fig|198214.7.peg.1746

22. 4-Guanidinobutanamide amidohydrolase, EC 3.5.1.4
   H2O + 4-Guanidinobutanamide => NH3 + 4-Guanidinobutanoate  (cytosol_0)
   Genes: fig|198214.7.peg.309

23. L arginine carboxy lyase agmatine forming, EC 4.1.1.19
   L-Arginine + H+ => CO2 + Agmatine  (cytosol_0)
   Genes: (fig|198214.7.peg.4840) or (fig|198214.7.peg.3487)

24. Agmatine amidinohydrolase, EC 3.5.3.11
   H2O + Agmatine => Urea + Putrescine  (cytosol_0)
   Genes: fig|198214.7.peg.3483

25. succinyl-CoA:L-arginine N2-succinyltransferase, EC 2.3.1.109
   L-Arginine + Succinyl-CoA => CoA + H+ + N2-Succinyl-L-arginine  (cytosol_0)
   Genes: fig|198214.7.peg.1745

26. N2-succinyl-L-arginine iminohydrolase (decarboxylating), EC 2.6.1.69, 3.5.3.23
   2 H2O + 2 H+ + N2-Succinyl-L-arginine => CO2 + 2 NH3 + N2-Succinyl-L-ornithine  (cytosol_0)
   Genes: (fig|198214.7.peg.1749) or (fig|198214.7.peg.1748)

27. carbamoyl-phosphate:N2-acetyl-L-ornithine carbamoyltransferase, EC 2.1.3.9
   Carbamoylphosphate + N-Acetylornithine => Phosphate + H+ + N-Acetyl-L-citrulline  (cytosol_0)
   Genes: (fig|198214.7.peg.3481) or (fig|198214.7.peg.2997)

28. rxn05126, EC 1.2.1.-
   H2O + NAD + gamma-glutamyl-gamma-butyraldehyde => NADH + 2 H+ + gamma-Glutamyl-GABA  (cytosol_0)
   Genes: (fig|198214.7.peg.1531) or (fig|198214.7.peg.4076)

29. Urea-1-carboxylate amidohydrolase, EC 3.5.1.54
   H2O + 3 H+ + Allophanate => 2 CO2 + 2 NH3  (cytosol_0)
   Genes: ((fig|198214.7.peg.680) or (fig|198214.7.peg.679)) and (fig|198214.7.peg.681)

Genes: fig|198214.7.peg.1744, fig|198214.7.peg.1743, fig|198214.7.peg.334, fig|198214.7.peg.3745, fig|198214.7.peg.3367, fig|198214.7.peg.1502, fig|198214.7.peg.704, fig|198214.7.peg.703, fig|198214.7.peg.3522, fig|198214.7.peg.3389, fig|198214.7.peg.402, fig|198214.7.peg.1531, fig|198214.7.peg.4076, fig|198214.7.peg.3988, fig|198214.7.peg.309, fig|198214.7.peg.3697, fig|198214.7.peg.4840, fig|198214.7.peg.3487, fig|198214.7.peg.1745, fig|198214.7.peg.4758, fig|198214.7.peg.370, fig|198214.7.peg.3481, fig|198214.7.peg.2997, fig|198214.7.peg.1746, fig|198214.7.peg.4756, fig|198214.7.peg.1855, fig|198214.7.peg.492, fig|198214.7.peg.3483, fig|198214.7.peg.4744, fig|198214.7.peg.8, fig|198214.7.peg.2996, fig|198214.7.peg.4745, fig|198214.7.peg.900, fig|198214.7.peg.1750, fig|198214.7.peg.2101, fig|198214.7.peg.2131, fig|198214.7.peg.1749, fig|198214.7.peg.1748, fig|198214.7.peg.335, fig|198214.7.peg.4757, fig|198214.7.peg.680, fig|198214.7.peg.679, fig|198214.7.peg.681, fig|198214.7.peg.4995